# Porphyrin metabolism - Yersinia pseudotuberculosis ATCC 6904
KEGG pathway ypq00860
Organism: Yersinia pseudotuberculosis ATCC 6904 (Prokaryotes > Bacteria > Enterobacteria > Yersinia)
Projected from a reference pathway through KEGG orthologs, so not all of it need apply to this organism.
Class: Metabolism > Metabolism of cofactors and vitamins

Porphyrins are a group of chemical compounds with the backbone ring structure consisting of four linked pyrrole units. Metal complexes of porphyrins, as well as those of corrinoids with the one-carbon shorter ring structure, play important biological roles. They include iron-containing heme, magnesium-containing chlorophyll, nickel-containing coenzyme F430 and cobalt-containing cobamide (such as vitamin B12 coenzyme) as shown in this map.

Heme biosynthesis, plants and bacteria, glutamate => heme (module M00121, complete in this genome):
(1) L-Glutamate => L-Glutamyl-tRNA(Glu). tRNA(Glu) + L-Glutamate + ATP <=> L-Glutamyl-tRNA(Glu) + Diphosphate + AMP (R05578, EC 6.1.1.17). Catalysed by glutamyl-tRNA synthetase: gltX (DJ40_3831).
(2) L-Glutamyl-tRNA(Glu) => (S)-4-Amino-5-oxopentanoate. L-Glutamyl-tRNA(Glu) + NADPH + H+ <=> (S)-4-Amino-5-oxopentanoate + tRNA(Glu) + NADP+ (R04109, EC 1.2.1.70). Catalysed by glutamyl-tRNA reductase: hemA (DJ40_307).
(3) (S)-4-Amino-5-oxopentanoate => 5-Aminolevulinate. 5-Aminolevulinate <=> (S)-4-Amino-5-oxopentanoate (R02272, EC 5.4.3.8). Catalysed by glutamate-1-semialdehyde 2,1-aminomutase: hemL (DJ40_1630).
(4) 5-Aminolevulinate => Porphobilinogen. 2 5-Aminolevulinate <=> Porphobilinogen + 2 H2O (R00036, EC 4.2.1.24). Catalysed by porphobilinogen synthase: DJ40_2159.
(5) Porphobilinogen => Hydroxymethylbilane. 4 Porphobilinogen + H2O <=> Hydroxymethylbilane + 4 Ammonia (R00084, EC 2.5.1.61). Catalysed by hydroxymethylbilane synthase: hemC (DJ40_2235).
(6) Hydroxymethylbilane => Uroporphyrinogen III. Hydroxymethylbilane <=> Uroporphyrinogen III + H2O (R03165, EC 4.2.1.75). Catalysed by uroporphyrinogen-III synthase: DJ40_2236.
(7) Uroporphyrinogen III => Coproporphyrinogen III. Uroporphyrinogen III <=> Coproporphyrinogen III + 4 CO2 (R03197, EC 4.1.1.37). Catalysed by uroporphyrinogen decarboxylase: hemE (DJ40_2117).
(8) Coproporphyrinogen III => Protoporphyrinogen IX. Coproporphyrinogen III + Oxygen <=> Protoporphyrinogen IX + 2 CO2 + 2 H2O (R03220, EC 1.3.3.3). Catalysed by coproporphyrinogen III oxidase: DJ40_3787. Alternatively: Coproporphyrinogen III + 2 S-Adenosyl-L-methionine <=> Protoporphyrinogen IX + 2 CO2 + 2 L-Methionine + 2 5'-Deoxyadenosine (R06895, EC 1.3.98.3). Catalysed by oxygen-independent coproporphyrinogen III oxidase: hemN (DJ40_2401).
(9) Protoporphyrinogen IX => Protoporphyrin. Protoporphyrinogen IX + 3 Quinone <=> Protoporphyrin + 3 Hydroquinone (R09489, EC 1.3.5.3). Catalysed by menaquinone-dependent protoporphyrinogen oxidase: hemG (DJ40_2150).
(10) Protoporphyrin => Heme. Protoporphyrin + Fe2+ <=> Heme + 2 H+ (R00310, EC 4.98.1.1). Catalysed by protoporphyrin/coproporphyrin ferrochelatase: hemH (DJ40_1362).

Siroheme biosynthesis, glutamyl-tRNA => siroheme (module M00846, complete in this genome):
(1) L-Glutamyl-tRNA(Glu) => (S)-4-Amino-5-oxopentanoate. Reaction R04109 (hemA), as in step 2 of module M00121.
(2) (S)-4-Amino-5-oxopentanoate => 5-Aminolevulinate. Reaction R02272 (hemL), as in step 3 of module M00121.
(3) 5-Aminolevulinate => Porphobilinogen. Reaction R00036 (DJ40_2159), as in step 4 of module M00121.
(4) Porphobilinogen => Hydroxymethylbilane. Reaction R00084 (hemC), as in step 5 of module M00121.
(5) Hydroxymethylbilane => Uroporphyrinogen III. Reaction R03165 (DJ40_2236), as in step 6 of module M00121.
(6) Uroporphyrinogen III => Precorrin 2. 2 S-Adenosyl-L-methionine + Uroporphyrinogen III <=> 2 S-Adenosyl-L-homocysteine + Precorrin 2 (R03194, EC 2.1.1.107). Catalysed by uroporphyrin-III C-methyltransferase / precorrin-2 dehydrogenase / sirohydrochlorin ferrochelatase: cysG (DJ40_2653), cobA (DJ40_1608); uroporphyrin-III C-methyltransferase: DJ40_2237.
(7) Precorrin 2 => Sirohydrochlorin. Precorrin 2 + NAD+ <=> Sirohydrochlorin + NADH + H+ (R03947, EC 1.3.1.76). Catalysed by uroporphyrin-III C-methyltransferase / precorrin-2 dehydrogenase / sirohydrochlorin ferrochelatase: cysG, cobA.
(8) Sirohydrochlorin => Siroheme. Siroheme + 2 H+ <=> Fe2+ + Sirohydrochlorin (R02864, EC 4.99.1.4). Catalysed by uroporphyrin-III C-methyltransferase / precorrin-2 dehydrogenase / sirohydrochlorin ferrochelatase: cysG, cobA.

Further reactions:
Cob(II)yrinate a,c diamide => Adenosyl cobyrinate a,c diamide. 2 ATP + 2 Cob(II)yrinate a,c diamide + [Reduced NADPH---hemoprotein reductase] <=> 2 Triphosphate + 2 Adenosyl cobyrinate a,c diamide + [Oxidized NADPH---hemoprotein reductase] (R12184, EC 2.5.1.17). Catalysed by cob(I)alamin adenosyltransferase: cobO (DJ40_169).
Coproporphyrin III => Fe-coproporphyrin III. Fe-coproporphyrin III + 2 H+ <=> Coproporphyrin III + Fe2+ (R11329, EC 4.99.1.9). Catalysed by protoporphyrin/coproporphyrin ferrochelatase: hemH.
Cob(I)yrinate a,c diamide => Adenosyl cobyrinate a,c diamide. Cob(I)yrinate a,c diamide + ATP <=> Adenosyl cobyrinate a,c diamide + Triphosphate (R05220, EC 2.5.1.17). Catalysed by cob(I)alamin adenosyltransferase: cobO.
Uroporphyrinogen I => Coproporphyrinogen I. Uroporphyrinogen I <=> Coproporphyrinogen I + 4 CO2 (R04972, EC 4.1.1.37). Catalysed by uroporphyrinogen decarboxylase: hemE.
Fe2+ => Fe3+. Oxygen + 4 Fe2+ + 4 H+ <=> 4 Fe3+ + 2 H2O (R00078, EC 1.16.3.1). Catalysed by bacterioferritin: bfr (DJ40_2697).
Heme => Heme O. Heme + H2O + trans,trans-Farnesyl diphosphate <=> Heme O + Diphosphate (R07411, EC 2.5.1.141). Catalysed by heme o synthase: cyoE (DJ40_1410).
Cob(I)alamin => Cobamide coenzyme. ATP + Cob(I)alamin <=> Triphosphate + Cobamide coenzyme (R01492, EC 2.5.1.17). Catalysed by cob(I)alamin adenosyltransferase: cobO.
Cobinamide => Adenosyl cobinamide. ATP + Cobinamide <=> Triphosphate + Adenosyl cobinamide (R07268, EC 2.5.1.17). Catalysed by cob(I)alamin adenosyltransferase: cobO.

Compounds on the reference map, across all species:
L-Glutamate; Heme; Glycine; L-Threonine; Cobamide coenzyme; 5-Aminolevulinate; Bilirubin; Biliverdin; Cytochrome c; Cob(II)alamin; Siroheme; Cob(I)alamin; Porphobilinogen; Aquacob(III)alamin; Hydroxymethylbilane; Uroporphyrinogen III; Protoporphyrinogen IX; Hemoglobin; Chlorophyllide; Protoporphyrin; Precorrin 2; Uroporphyrin III; 4,5-Dioxopentanoate; Cyanocobalamin; Protochlorophyllide; L-Glutamyl-tRNA(Glu); Transferrin[Fe(II)]2; Dimethylbenzimidazole; Transferrin[Fe(III)]2; (R)-1-Aminopropan-2-ol; Coproporphyrinogen III; Aminoimidazole ribotide; Magnesium protoporphyrin; (S)-4-Amino-5-oxopentanoate; D-1-Aminopropan-2-ol O-phosphate; Magnesium protoporphyrin monomethyl ester; N1-(5-Phospho-alpha-D-ribosyl)-5,6-dimethylbenzimidazole; Chlorophyll a; Chlorophyll b; Uroporphyrinogen I; Uroporphyrin I; Coproporphyrinogen I; Coproporphyrin I; Coproporphyrin III; Precorrin 3A; Cobyrinate; Cobinamide; alpha-Ribazole; Coenzyme F430; Sirohydrochlorin; Apoferritin; Apotransferrin; Oxyhemoglobin; Myoglobin; Cytochrome a; Catalase; Peroxidase; (3Z)-Phycocyanobilin; Bilirubin beta-diglucuronide; L-Urobilinogen; I-Urobilinogen; D-Urobilinogen; L-Urobilin; Urobilin; D-Urobilin; Pheophytin a; Bacteriopheophytin; (3Z)-Phycoerythrobilin; (3Z)-Phytochromobilin; Precorrin 6Y; Precorrin 6X; Hydrogenobyrinate; Precorrin 3B; Precorrin 4; Precorrin 8X; Precorrin 5; Hydrogenobyrinate a,c diamide; Cob(II)yrinate a,c diamide; Cob(I)yrinate a,c diamide; Adenosyl cobyrinate a,c diamide; Adenosyl cobyrinate hexaamide; Adenosyl cobinamide; Adenosyl cobinamide phosphate; Adenosine-GDP-cobinamide; Bacteriochlorophyll a; Bacteriochlorophyll b; Cobalt-sirohydrochlorin; Cobalt-precorrin 4; Cobalt-precorrin 6; Cobalt-dihydro-precorrin 6; Cobalt-precorrin 8; 15,16-Dihydrobiliverdin; 13(1)-Hydroxy-magnesium-protoporphyrin IX 13-monomethyl ester; 13(1)-Oxo-magnesium-protoporphyrin IX 13-monomethyl ester; Divinylprotochlorophyllide; Divinyl chlorophyllide a; Divinylchlorophyll a; Zn-Bacteriochlorophyll a; L-Threonine O-3-phosphate; Fe2+; Fe3+; Heme A; Heme O; Cobalt-precorrin 5A; Cobalt-precorrin 5B; Cobalt-precorrin 7; 7(1)-Hydroxychlorophyllide a; Chlorophyllide b; Cobalt-factor III; Pheophorbide a; Red chlorophyll catabolite; Pyropheophorbide a; Primary fluorescent chlorophyll catabolite; 7(1)-Hydroxychlorophyll a; 3-Vinylbacteriochlorophyllide a; 3-Hydroxyethylbacteriochlorophyllide a; 3-Hydroxyethylchlorophyllide a; Bacteriochlorophyllide a; Bacteriochlorophyllide b; 8-Ethyl-12-methyl-3-vinylbacteriochlorophyllide d; Bacteriochlorophyllide d; Bacteriochlorophyllide c; Bacteriochlorophyll d; Bacteriochlorophyll c; Ferritin; 5-Oxo-delta-bilirubin; Geranylgeranyl bacteriochlorophyllide a; Fe-coproporphyrin III; 8,12-Diethyl-3-vinylbacteriochlorophyllide d; 12-Ethyl-8-propyl-3-vinylbacteriochlorophyllide d; 12-Ethyl-8-isobutyl-3-vinylbacteriochlorophyllide d; 8-Ethyl-12-methylbacteriochlorophyllide d; 8,12-Diethylbacteriochlorophyllide d; 12-Ethyl-8-propylbacteriochlorophyllide d; 12-Ethyl-8-isobutylbacteriochlorophyllide d; Geranylgeranyl bacteriochlorophyllide b; Nickel-sirohydrochlorin; Nickel-sirohydrochlorin a,c-diamide; 15,17(3)-Seco-F430-17(3)-acid; Bacteriochlorophyllide e; Biliverdin-IX-delta; Biliverdin-IX-beta; 5-Hydroxybenzimidazole; 12,18-Didecarboxysiroheme; Dihydro-heme d1; Heme d1; 5-Methoxybenzimidazole; 5-Methoxy-6-methylbenzimidazole

Modules complete in this genome:
Heme biosynthesis, plants and bacteria, glutamate => heme (M00121)
Siroheme biosynthesis, glutamyl-tRNA => siroheme (M00846)

Related pathways:
Purine metabolism; Alanine, aspartate and glutamate metabolism; Glycine, serine and threonine metabolism; Riboflavin metabolism
